Exchange and demand reactions in Streptococcus suis
Subsystem of 1307.4627 (emmamglass/PATHGENN), a genome-scale metabolic model of Streptococcus suis. It holds 44 reactions.

Boundary reactions, extracellular, both ways: L-Lysine; L-Glutamate; Mg; L-Histidine; L-Valine; Mn2+; K+; L-Arginine; BIOT; Ca2+; L-Leucine; Na+; L-Proline; PAN; Thyminose; L-Cysteine; HYXN; Riboflavin; Folate; L-Methionine; Pyridoxol; Phosphate; Cytosine; L-Tyrosine; Cl-; Fe2+; L-Isoleucine; L-Tryptophan; Nicotinamide; Co2+; L-Alanine; L-Asparagine; L-Aspartate; L-Glutamine; Glycine; L-Phenylalanine; L-Serine; L-Threonine; D-Glucose.
Boundary reactions, cytosol, both ways: H2CO3; Sulfite; NH3; Stachyose.
Boundary reactions, cytosol, leaves the system: Biomass.